Glycolysis/gluconeogenesis in Cronobacter sakazakii 696
Subsystem of AGORA2 Cronobacter sakazakii 696, a genome-scale metabolic model of Cronobacter sakazakii 696, version 2.01. It holds 35 reactions and 61 genes.

reaction | equation | compartment | EC | gene rule | PMID
6PHBG: 6-phospho-beta-glucosidase | Water + Salicin 6-phosphate → 2-(Hydroxymethyl)phenol + D-Glucose 6-phosphate | cytosol | 3.2.1.86 | BN128_RS07975 or WP_007867234.1 or BN128_RS04775 or WP_007866094.1 or WP_007870718.1 or WP_007867229.1 or BN128_RS16220 or BN128_RS07980 | -
G6PI: alpha-D-Glucose 6-phosphate ketol-isomerase | D-Glucose 6-phosphate ⇌ beta-D-glucose 6-phosphate | cytosol | 5.3.1.9 | WP_007871432.1 or BN128_RS18035 | -
G6PI3: beta-D-Glucose 6-phosphate ketol-isomerase | beta-D-glucose 6-phosphate ⇌ D-Fructose 6-phosphate | cytosol | 5.3.1.9 | BN128_RS18035 or WP_007871432.1 | -
PFK: Phosphofructokinase | ATP + D-Fructose 6-phosphate → ADP + D-Fructose 1,6-bisphosphate + proton | cytosol | 2.7.1.11 | BN128_RS04075 or BN128_RS07705 | -
FBA: Fructose-Bisphosphate Aldolase | D-Fructose 1,6-bisphosphate ⇌ Dihydroxyacetone phosphate + Glyceraldehyde 3-phosphate | cytosol | 4.1.2.13 | BN128_RS16305 or BN128_RS12705 | -
TPI: Triose-Phosphate Isomerase | Dihydroxyacetone phosphate ⇌ Glyceraldehyde 3-phosphate | cytosol | 5.3.1.1 | BN128_RS21220 | -
GAPD: Glyceraldehyde-3-Phosphate Dehydrogenase | Glyceraldehyde 3-phosphate + Nicotinamide adenine dinucleotide + hydrogenphosphate ⇌ 3-Phospho-D-glyceroyl phosphate + proton + Nicotinamide adenine dinucleotide - reduced | cytosol | 1.2.1.12, 1.2.1.59 | BN128_RS07435 | -
ACYP: Acylphosphatase | 3-Phospho-D-glyceroyl phosphate + Water → 3-Phospho-D-glycerate + proton + hydrogenphosphate | cytosol | 3.6.1.7 | BN128_RS06575 | -
PGK: Phosphoglycerate Kinase | 3-Phospho-D-glycerate + ATP ⇌ 3-Phospho-D-glyceroyl phosphate + ADP | cytosol | 2.7.2.3 | BN128_RS16310 or pgk [WP_004385648.1] | -
DPGM: Diphosphoglyceromutase | 3-Phospho-D-glyceroyl phosphate ⇌ 2,3-bisphosphonato-D-glycerate(5-) + proton | cytosol | 5.4.2.4 | BN128_RS12545 | -
GAPD_NADP: D-Glyceraldehyde-3-phosphate:NADP+ oxidoreductase(phosphorylating) | Glyceraldehyde 3-phosphate + Nicotinamide adenine dinucleotide phosphate + hydrogenphosphate ⇌ 3-Phospho-D-glyceroyl phosphate + proton + Nicotinamide adenine dinucleotide phosphate - reduced | cytosol | 1.2.1.13, 1.2.1.59 | BN128_RS09560 | -
PGM: Phosphoglycerate Mutase | D-Glycerate 2-phosphate ⇌ 3-Phospho-D-glycerate | cytosol | 5.4.2.1, 5.4.2.11, 5.4.2.12 | (BN128_RS23730 or BN128_RS04560 or WP_007854589.1 or BN128_RS23570) or BN128_RS07650 | -
FBP: Fructose-Bisphosphatase | D-Fructose 1,6-bisphosphate + Water → D-Fructose 6-phosphate + hydrogenphosphate | cytosol | 3.1.3.11 | BN128_RS12400 | -
PGI: Glucose-6-Phosphate Isomerase | D-Glucose 6-phosphate ⇌ D-Fructose 6-phosphate | cytosol | 5.3.1.9 | WP_007871432.1 or BN128_RS18035 | -
PGMT: Phosphoglucomutase | D-Glucose 1-phosphate ⇌ D-Glucose 6-phosphate | cytosol | 5.4.2.2, 5.4.2.5, 5.4.2.8 | - | -
6PHBG2: Salicin 6 phosphate glucohydrolase | Water + Salicin 6-phosphate → 2-(Hydroxymethyl)phenol + beta-D-glucose 6-phosphate | cytosol | 3.2.1.86 | BN128_RS05230 or (WP_007867234.1 or BN128_RS04775 or BN128_RS07975 or BN128_RS07980 or WP_007870718.1 or WP_007866094.1 or WP_007867229.1 or BN128_RS16220) or (WP_007866094.1 or WP_007870718.1 or WP_007867229.1 or BN128_RS16220 or BN128_RS07980 or BN128_RS07975 or BN128_RS04775 or WP_007867234.1) | -
AB6PGH: Arbutin 6-phosphate glucohydrolase | Arbutin 6-phosphate + Water → D-Glucose 6-phosphate + Hydroquinone | cytosol | 3.2.1.86 | BN128_RS16220 or WP_007867229.1 or WP_007866094.1 or WP_007870718.1 or BN128_RS07980 or BN128_RS07975 or WP_007867234.1 or BN128_RS04775 | -
AB6PGH2: Arbutin 6-phosphate glucohydrolase | Arbutin 6-phosphate + Water → beta-D-glucose 6-phosphate + Hydroquinone | cytosol | 3.2.1.86 | BN128_RS05230 or (WP_007867234.1 or BN128_RS04775 or BN128_RS07975 or BN128_RS07980 or WP_007867229.1 or BN128_RS16220 or WP_007866094.1 or WP_007870718.1) or (WP_007866094.1 or WP_007870718.1 or BN128_RS16220 or WP_007867229.1 or BN128_RS07980 or BN128_RS07975 or WP_007867234.1 or BN128_RS04775) | -
ALCD2x: alcohol dehydrogenase (ethanol) | Ethanol + Nicotinamide adenine dinucleotide ⇌ Acetaldehyde + proton + Nicotinamide adenine dinucleotide - reduced | cytosol | 1.1.1.1, 1.1.1.71 | (WP_007866174.1 or BN128_RS10645 or BN128_RS05540 or WP_007867734.1 or BN128_RS10145 or BN128_RS21275 or BN128_RS09320) or (WP_007867734.1 or BN128_RS10145 or BN128_RS10645 or WP_007866174.1 or BN128_RS05540 or BN128_RS09320 or BN128_RS21275) | -
ALDD2x: Aldehyde Dehydrogenase (Acetaldehyde, NAD) | Acetaldehyde + Water + Nicotinamide adenine dinucleotide → Acetate + 2 proton + Nicotinamide adenine dinucleotide - reduced | cytosol | 1.2.1.3, 1.2.1.5 | gapA [WP_004386625.1] | -
BGLA1: 6-phospho-beta-glucosidase | 6-Phospho-beta-D-glucosyl-(1,4)-D-glucose + Water → D-Glucose 6-phosphate + D-glucose | cytosol | 3.2.1.86 | (BN128_RS04775 or WP_007867234.1 or BN128_RS07975 or BN128_RS07980 or WP_007870718.1 or WP_007866094.1 or WP_007867229.1 or BN128_RS16220) or (BN128_RS07975 or WP_007867234.1 or BN128_RS04775 or WP_007867229.1 or BN128_RS16220 or WP_007866094.1 or WP_007870718.1 or BN128_RS07980) | -
GALM1r: aldose 1-epimerase (glucose), reversible | beta D-glucose ⇌ D-glucose | cytosol | 5.1.3.3 | BN128_RS04565 | -
HEX1: Hexokinase (D-Glucose:ATP) | ATP + D-glucose → ADP + D-Glucose 6-phosphate + proton | cytosol | 2.7.1.1, 2.7.1.2 | BN128_RS14025 or WP_044593437.1 | -
ENO: Enolase | D-Glycerate 2-phosphate ⇌ Water + Phosphoenolpyruvate | cytosol | 4.2.1.11 | BN128_RS15720 or (BN128_RS01750 or WP_007864696.1) | -
PYK: Pyruvate Kinase | ADP + proton + Phosphoenolpyruvate → ATP + Pyruvate | cytosol | 2.7.1.40 | pyk [WP_007868646.1] or WP_007867273.1 or BN128_RS11410 or BN128_RS08105 | -
LDH_L: L-Lactate Dehydrogenase | L-lactate + Nicotinamide adenine dinucleotide ⇌ proton + Nicotinamide adenine dinucleotide - reduced + Pyruvate | cytosol | 1.1.1.27 | - | -
PPS: phosphoenolpyruvate synthase | ATP + Water + Pyruvate → AMP + 2 proton + Phosphoenolpyruvate + hydrogenphosphate | cytosol | 2.7.9.2 | BN128_RS08015 or WP_007867247.1 or BN128_RS08020 or BN128_RS08010 or WP_007867245.1 or WP_007867243.1 | -
FRUK: fructose-1-phosphate kinase | ATP + D-Fructose 1-phosphate → ADP + D-Fructose 1,6-bisphosphate + proton | cytosol | 2.7.1.56 | ((BN128_RS13015 or fruK [WP_004387452.1]) and unknown gene) or (BN128_RS04570 or WP_004386742.1) | -
G1PPi: Glucose-1-phosphatase, irreversible | D-Glucose 1-phosphate + Water → D-glucose + hydrogenphosphate | cytosol | - | yihX [WP_004387703.1] | -
GLGC: glucose-1-phosphate adenylyltransferase | ATP + D-Glucose 1-phosphate + proton → ADP alpha-D-glucoside(2-) + Diphosphate | cytosol | 2.7.7.27 | (BN128_RS18785 or WP_004388020.1) and unknown gene | -
HEXb: ATPD-glucose 6-phosphotransferase | ATP + beta D-glucose → ADP + beta-D-glucose 6-phosphate + proton | cytosol | 2.7.1.1 | BN128_RS14025 or WP_044593437.1 | -
PEHL: 3-Phospho-D-erythronate hydro-lyase | 3-Phospho-D-erythronate ⇌ Water + Phosphoenol-4-deoxy-3-tetrulosonate | cytosol | - | WP_007864696.1 or BN128_RS01750 | -
PEPCK: Phosphoenolpyruvate Carboxykinase (GTP) | GTP + Oxaloacetate → Carbon dioxide + GDP + Phosphoenolpyruvate | cytosol | 4.1.1.32 | WP_007871928.1 or BN128_RS19835 | -
PFK_2: Phosphofructokinase | ATP + D-Tagatose 6-phosphate → ADP + proton + D-Tagatose 1,6-biphosphate | cytosol | 2.7.1.11 | (unknown gene and (BN128_RS13015 or fruK [WP_004387452.1])) or BN128_RS07705 or (BN128_RS04570 or WP_004386742.1) | -
r0392: D-Glyceraldehyde:NAD+ Oxidoreductase Ec:1.2.1.3 | D-Glyceraldehyde + Water + Nicotinamide adenine dinucleotide ⇌ D-glycerate + 2 proton + Nicotinamide adenine dinucleotide - reduced | cytosol | 1.2.1.3 | gapA [WP_004386625.1] | -

Genes: BN128_RS07975, WP_007867234.1, BN128_RS04775, WP_007866094.1, WP_007870718.1, WP_007867229.1, BN128_RS16220, BN128_RS07980, BN128_RS05230, BN128_RS06575, WP_007866174.1, BN128_RS10645, BN128_RS05540, WP_007867734.1, BN128_RS10145, BN128_RS21275, BN128_RS09320, gapA, BN128_RS12545, BN128_RS15720, BN128_RS01750, WP_007864696.1, BN128_RS16305, BN128_RS12705, BN128_RS12400, BN128_RS13015, fruK, BN128_RS04570, WP_004386742.1, yihX, WP_007871432.1, BN128_RS18035, BN128_RS04565, BN128_RS07435, BN128_RS09560, BN128_RS18785, WP_004388020.1, BN128_RS14025, WP_044593437.1, WP_007871928.1, BN128_RS19835, BN128_RS04075, BN128_RS07705, BN128_RS16310, pgk, BN128_RS23730, BN128_RS04560, WP_007854589.1, BN128_RS23570, BN128_RS07650, BN128_RS08015, WP_007867247.1, BN128_RS08020, BN128_RS08010, WP_007867245.1, WP_007867243.1, pyk, WP_007867273.1, BN128_RS11410, BN128_RS08105, BN128_RS21220